Organism: Saccharomyces cerevisiae
Category: Metabolite Pathway / Metabolic

## Description
The biosynthesis of cardiolipin (CL) begins in the endoplasmic reticulum. Glycerone phosphate interacts with an NADPH resulting in the release of NADP and glycerol 3-phosphate. Glycerol 3-phosphate reacts with glycerol-3-phosphate O-acyltransferase resulting in the release of 1-acyl-sn-glycerol 3-phosphate (lysophosphatidic acid or LysoPA). The resulting compound reacts with an acyl-CoA via lysophosphatidate acyltransferase, resulting in the release of a phosphatidic acid (PA or 1,2-diacyl-sn-glycerol 3-phosphate). Phosphatidic acid is transported to the mitochondrial outer membrane. Once in, it gets transported into the mitochondrial inner membrane. The phosphatidic acid reacts with cytidine triphosphate through a phosphatidate cytidyltransferase resulting in the release of a CDP-diacylglycerol (CDP-DG). The resulting compound reacts with a glycerol 3-phosphate through a CDP-diacylglycerol-glycerol-3-phosphate 3-phosphatidyltransferase resulting in the release of cytidine monophosphate and phosphatidylglycerophosphate (PGP). PGP reacts with phosphatidylglycerophosphatase GEP4 resulting in the release of phosphatidylglycerol (PG). PG reacts with a CDP-DG through a cardiolipin synthase resulting in the release of CL and cytidine monophosphate. Cardiolipin remodelling begins with the removal of an acyl chain to form 1-monolysocardiolipin (1-MLCL) via the lipase Cld1p. This is followed by the enzyme Taz1p transferring an acyl chain from a phospholipid (e.g. phosphatidylcholine) to reform cardiolipin.

## Steps
1. Hydrogen Ion + Glycerone phosphate + NADPH => NADP + Glycerol 3-phosphate
2. (2E)-Hexadecenoyl-CoA + Glycerol 3-phosphate => Coenzyme A + 1-palmitoylglycerol 3-phosphate; catalysed by Glycerol-3-phosphate O-acyltransferase (GPT2, SCT1)
3. Palmityl-CoA + 1-palmitoylglycerol 3-phosphate => Coenzyme A + PA(15:0/15:0); catalysed by oleoyl-CoA: lysophosphatidate acyltransferase (LOA1, ALE1, TGL4, SLC1, TGL5)
4. Transport: PA(15:0/15:0) [Mitochondrial Outer Membrane] => PA(15:0/15:0) [Inner Membrane]; transporter: Ups1/Mdm35p heterodimer (UPS1, MDM35)
5. Transport: PA(15:0/15:0) [Endoplasmic Reticulum] => PA(15:0/15:0) [Mitochondrial Outer Membrane]; transporter: ERMES COMPLEX (MMM1, MDM12, MDM10, MDM34)
6. Cytidine triphosphate + Hydrogen Ion + PA(15:0/15:0) => CDP-DG(15:0/15:0) + Pyrophosphate; catalysed by Phosphatidate cytidylyltransferase (CDS1, TAM41); EC 2.7.7.41
7. CDP-DG(15:0/15:0) + Glycerol 3-phosphate => Cytidine monophosphate + PGP(15:0/15:0) + Hydrogen Ion; catalysed by CDP-diacylglycerol--glycerol-3-phosphate 3-phosphatidyltransferase (PGS1); EC 2.7.8.5
8. Water + PGP(15:0/15:0) => PG(15:0/15:0) + Phosphate; catalysed by Phosphatidylglycerophosphatase GEP4, mitochondrial (GEP4); EC 3.1.3.27
9. CDP-DG(16:1(11Z)/26:0) + PG(15:0/15:0) => Cytidine monophosphate + CL(15:0/15:0/16:1(11Z)/26:0) + Hydrogen Ion; catalysed by Cardiolipin synthase (CMP-forming) (CRD1); EC 2.7.8.41
10. CL(15:0/15:0/16:1(11Z)/26:0) => CL(15:0/15:0/16:1(11Z)/26:0) (the change is not specified)
11. CL(15:0/15:0/16:1(11Z)/26:0) => 1-MLCL(0:0/16:0/16:0/16:0); catalysed by lipase Cldp1 (CENPK1137D_3078)
12. 1-MLCL(0:0/16:0/16:0/16:0) => 2-MLCL(16:0/16:0/16:0/0:0)
13. 2-MLCL(16:0/16:0/16:0/0:0) => 2-MLCL(16:0/16:0/16:0/0:0) (the change is not specified)
14. 2-MLCL(16:0/16:0/16:0/0:0) => CL(15:0/15:0/16:1(11Z)/26:0); catalysed by transacylase Taz1p (CENPK1137D_1833)

## Proteins
Glycerol-3-phosphate O-acyltransferase 2 (GPT2, P36148); Glycerol-3-phosphate O-acyltransferase 1 (SCT1, P32784); acyl-CoA:lyso-phospholipid acyltransferase (ALE1, Q08548); Probable 1-acyl-sn-glycerol-3-phosphate acyltransferase (SLC1, P33333); Lipase 4 (TGL4, P36165); Lysophosphatidic acid:oleoyl-CoA acyltransferase 1 (LOA1, Q06508); Lipase 5 (TGL5, Q12043); CDP-diacylglycerol--glycerol-3-phosphate 3-phosphatidyltransferase (PGS1, P25578); Phosphatidate cytidylyltransferase, mitochondrial (TAM41, P53230); Phosphatidylglycerophosphatase GEP4, mitochondrial (GEP4, P38812); Protein UPS1, mitochondrial (UPS1, Q05776); Mitochondrial distribution and morphology protein 34 (MDM34, P53083); Phosphatidate cytidylyltransferase (CDS1, P38221); Mitochondrial distribution and morphology protein 35 (MDM35, O60200); Maintenance of mitochondrial morphology protein 1 (MMM1, P41800); Mitochondrial distribution and morphology protein 10 (MDM10, P18409); Mitochondrial distribution and morphology protein 12 (MDM12, Q92328); Cardiolipin synthase (CMP-forming) (CRD1, Q07560); lipase Cldp1 (CENPK1137D_3078, N1P9W4); transacylase Taz1p (CENPK1137D_1833, N1NWI7)

## Metabolites
(2E)-Hexadecenoyl-CoA; 1-MLCL(0:0/16:0/16:0/16:0); 1-palmitoylglycerol 3-phosphate; 2-MLCL(16:0/16:0/16:0/0:0); CDP-DG(15:0/15:0); CDP-DG(16:1(11Z)/26:0); CL(15:0/15:0/16:1(11Z)/26:0); Coenzyme A; Cytidine monophosphate; Cytidine triphosphate; Glycerol 3-phosphate; Glycerone phosphate; Hydrogen Ion; NADP; NADPH; PA(15:0/15:0); PG(15:0/15:0); PGP(15:0/15:0); Palmityl-CoA; Phosphate; Pyrophosphate; Water

## References
PMID 8196651, PMID 7961476, PMID 15210723, PMID 7476212, PMID 8789261, PMID 9169874, PMID 11544256, PMID 8196765, PMID 24374639, PMID 7608137, PMID 1332308, PMID 8972579, PMID 8203164

Pathway: Cardiolipin Biosynthesis CL(15:0/15:0/16:1(11Z)/26:0) (SMP0010573, PW011431)